MAG4 (Sahak212/metabolic_models): phosphatidylinositol biosynthesis I (bacteria)
Organism: an organism or community that the file does not name
4 reactions and 1 gene.

- D-glucose-6-phosphate <=> Inositol 3-phosphate in the cytosol. 1D-myo-inositol-3-phosphate lyase (isomerizing) (EC 5.5.1.4), encoded by contig_4_303330_304409.
- 6-O-phosphonato-alpha-D-glucopyranose <=> Inositol 3-phosphate in the cytosol. 1D-myo-inositol-3-phosphate lyase (isomerizing) (EC 5.5.1.4), encoded by contig_4_303330_304409.
- beta-D-Glucose 6-phosphate <=> Inositol 3-phosphate in the cytosol. 1D-myo-inositol-3-phosphate lyase (isomerizing) (EC 5.5.1.4), encoded by contig_4_303330_304409.
- H2O + D-glucose-6-phosphate => Phosphate + L-Inositol in the cytosol. myo-Inositol Synthesis (EC 5.5.1.4), encoded by contig_4_303330_304409.